R_bromii_L263 (cumbof/muODE): mycobacterial sulfolipid biosynthesis
Organism: an organism or community that the file does not name
6 reactions and 3 genes.

reaction | equation | compartment | EC | gene rule | PMID
rxn06556_c0: Dodecanoyl-[acyl-carrier-protein] hydrolase | H2O + Dodecanoyl-ACP => H+ + ACP + ddca | cytosol | 3.1.2.21 | NZ_DS480317_1_95 or NZ_DS480326_1_1 or NZ_DS480326_1_67 | -
rxn08433_c0: fatty-acyl-ACP hydrolase | H2O + Decanoyl-ACP => H+ + ACP + Decanoate | cytosol | 3.1.2.14 | - | -
rxn08434_c0: fatty-acyl-ACP hydrolase | H2O + Myristoyl-ACP => H+ + ACP + Myristic acid | cytosol | 3.1.2.14 | - | -
rxn08438_c0: fatty-acyl-ACP hydrolase | H2O + Octanoyl-ACP => H+ + ACP + octanoate | cytosol | 3.1.2.14 | - | -
rxn09456_c0: fatty-acyl-ACP hydrolase | H2O + Octadecanoyl-ACP => H+ + ACP + ocdca | cytosol | 3.1.2.14 | - | -
rxn34724_c0: RXN-9548 | H2O + Stearoyl-[acyl-carrier protein] => H+ + ACP + ocdca | cytosol | 3.1.2.14 | - | -